# Cardiolipin Biosynthesis CL(18:0/18:1(9Z)/18:2(9Z,12Z)/20:1(11Z)) (SMP0081320, PW082336)

Organism: Arabidopsis thaliana
Category: Metabolite Pathway / Metabolic

## Reactions
1. NADH + Dihydroxyacetone phosphate + Hydrogen Ion => NAD + Glycerol 3-phosphate; enzyme: Glycerol-3-phosphate dehydrogenase [NAD(+)], chloroplastic (DHAPRD)
2. Stearoyl-CoA + Glycerol 3-phosphate => Coenzyme A + LPA(18:0/0:0); enzyme: glycerol-3-phosphate acyltransferase 1 (GPAT1)
3. LPA(18:0/0:0) + Oleoyl-CoA => Coenzyme A + PA(18:0/18:1(9Z)); enzyme: 1-acyl-sn-glycerol-3-phosphate acyltransferase 3 (LPAT3)
4. Transport: PA(18:0/18:1(9Z)) [Mitochondrial Outer Membrane] => PA(18:0/18:1(9Z)) [Mitochondrial Inner Membrane]
5. Cytidine triphosphate + PA(18:0/18:1(9Z)) => CDP-DG(18:0/18:1(9Z)) + Pyrophosphate; enzyme: Phosphatidate cytidylyltransferase 1 (CDS1); EC 2.7.7.41
6. CDP-DG(18:0/18:1(9Z)) + Glycerol 3-phosphate => Cytidine monophosphate + PGP(18:0/18:1(9Z)); enzyme: CDP-diacylglycerol--glycerol-3-phosphate 3-phosphatidyltransferase 1, chloroplastic (PGP1); EC 2.7.8.5
7. Water + PGP(18:0/18:1(9Z)) => PG(18:0/18:1(9Z)) + Phosphate; enzyme: Putative dual specificity protein phosphatase DSP8 (AT2G35680)
8. PG(18:0/18:1(9Z)) + CDP-DG(18:2(9Z,12Z)/20:1(11Z)) => Cytidine monophosphate + CL(18:0/18:1(9Z)/18:2(9Z,12Z)/20:1(11Z)); enzyme: Cardiolipin synthase (CMP-forming), mitochondrial (CLS)

## Linked pathways
Glycolysis via Dihydroxyacetone phosphate

## Proteins
Cardiolipin synthase (CMP-forming), mitochondrial (CLS, Q93YW7); Phosphatidate cytidylyltransferase 1 (CDS1, O04928); 1-acyl-sn-glycerol-3-phosphate acyltransferase 3 (LPAT3, Q9SYC8); Putative dual specificity protein phosphatase DSP8 (AT2G35680, Q9ZQP1); glycerol-3-phosphate acyltransferase 1 (GPAT1, Q9SHJ5); CDP-diacylglycerol--glycerol-3-phosphate 3-phosphatidyltransferase 1, chloroplastic (PGP1, O80952); Glycerol-3-phosphate dehydrogenase [NAD(+)] 1, chloroplastic (DHAPRD, Q9SCX9)

## Metabolites
CDP-DG(18:0/18:1(9Z)); CDP-DG(18:2(9Z,12Z)/20:1(11Z)); CL(18:0/18:1(9Z)/18:2(9Z,12Z)/20:1(11Z)); Coenzyme A; Cytidine monophosphate; Cytidine triphosphate; Dihydroxyacetone phosphate; Glycerol 3-phosphate; Hydrogen Ion; LPA(18:0/0:0); NAD; NADH; Oleoyl-CoA; PA(18:0/18:1(9Z)); PG(18:0/18:1(9Z)); PGP(18:0/18:1(9Z)); Phosphate; Pyrophosphate; Stearoyl-CoA; Water

## Description
Cardiolipin (CL) is an important component of the inner mitochondrial membrane, and it is essential for the optimal function of numerous enzymes that are involved in mitochondrial energy metabolism (Wikipedia). Cardiolipin biosynthesis occurs mainly in the mitochondria. All membrane-localized enzymes are coloured dark green in the image. First, dihydroxyacetone phosphate (or glycerone phosphate) from glycolysis is used by the chloroplastic enzyme glycerol-3-phosphate dehydrogenase [NAD(+)] to synthesize sn-glycerol 3-phosphate. Second, the mitochondrial enzyme glycerol-3-phosphate acyltransferase esterifies an acyl-group to the sn-1 position of sn-glycerol 3-phosphate to form 1-acyl-sn-glycerol 3-phosphate (lysophosphatidic acid or LPA). Third, the enzyme 1-acyl-sn-glycerol-3-phosphate acyltransferase converts LPA into phosphatidic acid (PA or 1,2-diacyl-sn-glycerol 3-phosphate) by esterifying an acyl-group to the sn-2 position of the glycerol backbone. PA is then transferred to the inner mitochondrial membrane to continue cardiolipin synthesis. Fourth, magnesium-dependent phosphatidate cytidylyltransferase catalyzes the conversion of PA into CDP-diacylglycerol. Fifth, CDP-diacylglycerol--glycerol-3-phosphate 3-phosphatidyltransferase synthesizes phosphatidylglycerophosphate (PGP). Sixth, phosphatidylglycerophosphatase and protein-tyrosine phosphatase dephosphorylates PGP to form phosphatidylglycerol (PG). Last, cardiolipin synthase catalyzes the synthesis of cardiolipin by transferring a phosphatidyl group from a second CDP-diacylglycerol to PG. It requires a divalent metal cation cofactor.

## References
PMID 22409430, PMID 22303259, PMID 9628582, PMID 27862469, PMID 14593172, PMID 12897259, PMID 11130712, PMID 14993207, PMID 9085581, PMID 12068104, PMID 10617197